A KEGG organism pathway
Organism: Yersinia pseudotuberculosis IP 32953 (serotype I) (Prokaryotes > Bacteria > Enterobacteria > Yersinia)
The steps and any description are KEGG's general ones. This genome's genes are matched to them by orthology.

## Reactions
L-Aspartate => L-Asparagine. ATP + L-Aspartate + Ammonia <=> AMP + Diphosphate + L-Asparagine (R00483, EC 6.3.1.1). Catalysed by aspartate--ammonia ligase: asnA (YPTB0003).
L-Asparagine => L-Aspartate. L-Asparagine + H2O <=> L-Aspartate + Ammonia (R00485, EC 3.5.1.1). Catalysed by L-asparaginase: ansB (YPTB1411), ansA (YPTB2087).
3-Cyano-L-alanine => gamma-Glutamyl-beta-cyanoalanine. 3-Cyano-L-alanine + L-Glutamate <=> gamma-Glutamyl-beta-cyanoalanine + H2O (R03970, EC 2.3.2.2). Catalysed by gamma-glutamyltranspeptidase / glutathione hydrolase: ggt (YPTB0924).
3-Aminopropiononitrile => gamma-Glutamyl-beta-aminopropiononitrile. 3-Aminopropiononitrile + L-Glutamate <=> gamma-Glutamyl-beta-aminopropiononitrile + H2O (R03971, EC 2.3.2.2). Catalysed by gamma-glutamyltranspeptidase / glutathione hydrolase: ggt.
Dhurrin => (S)-4-Hydroxymandelonitrile. Dhurrin + H2O <=> (S)-4-Hydroxymandelonitrile + beta-D-Glucose (R10035, EC 3.2.1.21). Catalysed by beta-glucosidase: bglB (YPTB1055), YPTB3439.
Glycine <=> L-Serine. 5,10-Methylenetetrahydrofolate + Glycine + H2O <=> Tetrahydrofolate + L-Serine (R00945, EC 2.1.2.1). Catalysed by glycine hydroxymethyltransferase: glyA (YPTB2869).
Prunasin => Mandelonitrile. Prunasin + H2O <=> Mandelonitrile + D-Glucose (R02558, EC 3.2.1.21). Catalysed by beta-glucosidase: bglB, YPTB3439.
Amygdalin => Prunasin. Prunasin + D-Glucose <=> Amygdalin + H2O (R02985, EC 3.2.1.21). Catalysed by beta-glucosidase: bglB, YPTB3439.
Lotaustralin => (2R)-2-Hydroxy-2-methylbutanenitrile. Lotaustralin + H2O <=> (2R)-2-Hydroxy-2-methylbutanenitrile + beta-D-Glucose (R10039, EC 3.2.1.21). Catalysed by beta-glucosidase: bglB, YPTB3439.
Linamarin => Acetone cyanohydrin. Linamarin + H2O <=> Acetone cyanohydrin + beta-D-Glucose (R10040, EC 3.2.1.21). Catalysed by beta-glucosidase: bglB, YPTB3439.

This pathway is Cyanoamino acid metabolism - Yersinia pseudotuberculosis IP 32953 (serotype I).
KEGG pathway yps00460
Class: Metabolism > Metabolism of other amino acids
